Glutathione metabolism in Bacteroidales bacterium UBA3290
Subsystem of 1950478.0 (lanl/friendlyNets), a genome-scale metabolic model of Bacteroidales bacterium UBA3290. It holds 3 reactions and 5 genes.
The model file names no subsystems; reactions are grouped by the subsystem or pathway that their identifiers have in BiGG, VMH, KEGG or MetaCyc, so a group may be only a fragment of its pathway.

1. Glutathione:hydrogen-peroxide oxidoreductase, EC 1.11.1.9
   2 GSH + H2O2 → Oxidized glutathione + 2 H2O  (cytosol)
   Genes: MDA3823054.1

2. glutathione gamma-glutamylaminopeptidase, EC 2.3.2.2, 3.4.19.13
   H2O + GSH ⇌ L-Glutamate + Cys-Gly  (cytosol)
   Genes: MDA3821278.1

3. L-cysteinylglycine dipeptidase, EC 3.4.11.1, 3.4.11.2, 3.4.11.23
   H2O + Cys-Gly ⇌ Glycine + L-Cysteine  (cytosol)
   Genes: MDA3822198.1 or MDA3822198.1 or MDA3822746.1 or MDA3822632.1

Genes: MDA3822198.1, MDA3822746.1, MDA3822632.1, MDA3823054.1, MDA3821278.1